A KEGG organism pathway
Organism: Peptoniphilus equinus (Prokaryotes > Bacteria > other Bacillota > Peptoniphilus)
Genes are placed on KEGG's reference pathway by orthology. The organism may not use every step.

[Reaction sequence 1]
Step 1: D-Fructose 6-phosphate + D-Glyceraldehyde 3-phosphate <=> D-Erythrose 4-phosphate + D-Xylulose 5-phosphate (R01067, EC 2.2.1.1). Catalysed by transketolase: tkt (O6R05_02665).
Step 2: D-Erythrose 4-phosphate + D-Fructose 6-phosphate <=> Sedoheptulose 7-phosphate + D-Glyceraldehyde 3-phosphate. Sedoheptulose 7-phosphate + D-Glyceraldehyde 3-phosphate <=> D-Erythrose 4-phosphate + D-Fructose 6-phosphate (R08575, EC 2.2.1.2). Catalysed by transaldolase: fsa (O6R05_04270).
Step 3: Sedoheptulose 7-phosphate + D-Glyceraldehyde 3-phosphate <=> D-Ribose 5-phosphate + D-Xylulose 5-phosphate (R01641, EC 2.2.1.1). Catalysed by transketolase: tkt.
Step 4: D-Xylulose 5-phosphate <=> D-Ribulose 5-phosphate. D-Ribulose 5-phosphate <=> D-Xylulose 5-phosphate (R01529, EC 5.1.3.1). Catalysed by ribulose-phosphate 3-epimerase: rpe (O6R05_04355).
Step 5: D-Ribulose 5-phosphate <=> D-Ribose 5-phosphate. D-Ribose 5-phosphate <=> D-Ribulose 5-phosphate (R01056, EC 5.3.1.6). Catalysed by ribose 5-phosphate isomerase B: rpiB (O6R05_02405).

[Reaction sequence 2]
Step 1: D-Galacturonate <=> D-Tagaturonate (R01983, EC 5.3.1.12). Catalysed by glucuronate isomerase: uxaC (O6R05_02430).
Step 2: D-Tagaturonate <=> D-Altronate. D-Altronate + NAD+ <=> D-Tagaturonate + NADH + H+ (R02555, EC 1.1.1.58). Catalysed by tagaturonate reductase: O6R05_02420.
Step 3: D-Altronate <=> 2-Dehydro-3-deoxy-D-gluconate. D-Altronate <=> 2-Dehydro-3-deoxy-D-gluconate + H2O (R01540, EC 4.2.1.7). Catalysed by altronate hydrolase: O6R05_02425; altronate dehydratase small subunit: O6R05_07600; altronate dehydratase large subunit: O6R05_07605.
Step 4: 2-Dehydro-3-deoxy-D-gluconate <=> 2-Dehydro-3-deoxy-6-phospho-D-gluconate. ATP + 2-Dehydro-3-deoxy-D-gluconate <=> ADP + 2-Dehydro-3-deoxy-6-phospho-D-gluconate (R01541, EC 2.7.1.45). Catalysed by 2-dehydro-3-deoxygluconokinase: O6R05_01225.
Step 5: 2-Dehydro-3-deoxy-6-phospho-D-gluconate <=> Pyruvate + D-Glyceraldehyde 3-phosphate. 2-Dehydro-3-deoxy-6-phospho-D-gluconate <=> D-Glyceraldehyde 3-phosphate + Pyruvate (R05605, EC 4.1.2.14). Catalysed by 2-dehydro-3-deoxyphosphogluconate aldolase / (4S)-4-hydroxy-2-oxoglutarate aldolase: O6R05_01220.

[Reaction sequence 3]
Step 1: Acetyl-CoA <=> Acetyl phosphate. Acetyl-CoA + Orthophosphate <=> CoA + Acetyl phosphate (R00230, EC 2.3.1.8). Catalysed by phosphate acetyltransferase: pta (O6R05_00995).
Step 2: Acetyl phosphate <=> Acetate. ATP + Acetate <=> ADP + Acetyl phosphate (R00315, EC 2.7.2.1). Catalysed by acetate kinase: O6R05_05895.

[Reaction sequence 4 (genes listed for only part of it)]
Step 1: CO2 + D-Ribulose 1,5-bisphosphate <=> 3-Phospho-D-glycerate. Reaction R00024. No gene is listed for this step.
Step 2: 3-Phospho-D-glycerate <=> 3-Phospho-D-glyceroyl phosphate. ATP + 3-Phospho-D-glycerate <=> ADP + 3-Phospho-D-glyceroyl phosphate (R01512, EC 2.7.2.3). Catalysed by phosphoglycerate kinase: O6R05_07395.
Step 3: 3-Phospho-D-glyceroyl phosphate <=> D-Glyceraldehyde 3-phosphate. D-Glyceraldehyde 3-phosphate + Orthophosphate + NAD+ <=> 3-Phospho-D-glyceroyl phosphate + NADH + H+ (R01061, EC 1.2.1.12). Catalysed by glyceraldehyde 3-phosphate dehydrogenase (phosphorylating): gap (O6R05_07400).
Step 4: D-Glyceraldehyde 3-phosphate <=> Glycerone phosphate (R01015, EC 5.3.1.1). Catalysed by triosephosphate isomerase (TIM): tpiA (O6R05_07390).
Step 5: D-Glyceraldehyde 3-phosphate + Glycerone phosphate <=> D-Fructose 1,6-bisphosphate. D-Fructose 1,6-bisphosphate <=> Glycerone phosphate + D-Glyceraldehyde 3-phosphate (R01068, EC 4.1.2.13). Catalysed by fructose-bisphosphate aldolase, class I: O6R05_00540; fructose-bisphosphate aldolase, class II: O6R05_05055.
Step 6: D-Fructose 1,6-bisphosphate <=> D-Fructose 6-phosphate. D-Fructose 1,6-bisphosphate + H2O <=> D-Fructose 6-phosphate + Orthophosphate (R00762, EC 3.1.3.11). Catalysed by fructose-1,6-bisphosphatase II: glpX (O6R05_04265).
Step 7: D-Fructose 6-phosphate + D-Glyceraldehyde 3-phosphate <=> D-Erythrose 4-phosphate + D-Xylulose 5-phosphate. Reaction R01067 (tkt), as in step 1 of reaction sequence 1.
Step 8: D-Erythrose 4-phosphate + Glycerone phosphate <=> Sedoheptulose 1,7-bisphosphate. Sedoheptulose 1,7-bisphosphate <=> Glycerone phosphate + D-Erythrose 4-phosphate (R01829, EC 4.1.2.13). Catalysed by fructose-bisphosphate aldolase, class I: O6R05_00540; fructose-bisphosphate aldolase, class II: O6R05_05055.
Step 9: From the product of step 7: D-Erythrose 4-phosphate + D-Fructose 6-phosphate <=> Sedoheptulose 7-phosphate + D-Glyceraldehyde 3-phosphate. Reaction R08575 (fsa), as in step 2 of reaction sequence 1.
Step 10: From the product of step 8: Sedoheptulose 1,7-bisphosphate <=> Sedoheptulose 7-phosphate. Reaction R01845. No gene is listed for this step.
Step 11: Sedoheptulose 7-phosphate + D-Glyceraldehyde 3-phosphate <=> D-Ribose 5-phosphate + D-Xylulose 5-phosphate. Reaction R01641 (tkt), as in step 3 of reaction sequence 1.
Step 12: D-Ribose 5-phosphate <=> D-Ribulose 5-phosphate. Reaction R01056 (rpiB), as in step 5 of reaction sequence 1.
Step 13: From the product of step 11: D-Xylulose 5-phosphate <=> D-Ribulose 5-phosphate. Reaction R01529 (rpe), as in step 4 of reaction sequence 1.
Step 14: D-Ribulose 5-phosphate <=> D-Ribulose 1,5-bisphosphate. Reaction R01523. No gene is listed for this step.

[Reaction sequence 5 (genes listed for only part of it)]
Step 1: beta-D-Glucose 6-phosphate <=> D-Glucono-1,5-lactone 6-phosphate. Reaction R02736 or R10907. No gene is listed for this step.
Step 2: D-Glucono-1,5-lactone 6-phosphate <=> 6-Phospho-D-gluconate. Reaction R02035. No gene is listed for this step.
Step 3: 6-Phospho-D-gluconate <=> D-Ribulose 5-phosphate. Reaction R01528 or R10221. No gene is listed for this step.
Step 4: D-Ribulose 5-phosphate <=> D-Xylulose 5-phosphate. Reaction R01529 (rpe), as in step 4 of reaction sequence 1.
Step 5: From the product of step 3: D-Ribulose 5-phosphate <=> D-Ribose 5-phosphate. Reaction R01056 (rpiB), as in step 5 of reaction sequence 1.
Step 6: D-Ribose 5-phosphate + D-Xylulose 5-phosphate <=> Sedoheptulose 7-phosphate + D-Glyceraldehyde 3-phosphate. Reaction R01641 (tkt), as in step 3 of reaction sequence 1.
Step 7: Sedoheptulose 7-phosphate + D-Glyceraldehyde 3-phosphate <=> D-Erythrose 4-phosphate + D-Fructose 6-phosphate. Reaction R08575 (fsa), as in step 2 of reaction sequence 1.
Step 8: D-Erythrose 4-phosphate + D-Xylulose 5-phosphate <=> D-Fructose 6-phosphate + D-Glyceraldehyde 3-phosphate. Reaction R01067 (tkt), as in step 1 of reaction sequence 1.
Step 9: D-Fructose 6-phosphate <=> alpha-D-Glucose 6-phosphate. alpha-D-Glucose 6-phosphate <=> D-Fructose 6-phosphate (R13199, EC 5.3.1.9). Catalysed by glucose-6-phosphate isomerase: O6R05_01570.
Step 10: alpha-D-Glucose 6-phosphate <=> beta-D-Glucose 6-phosphate (R02739, EC 5.3.1.9). Catalysed by glucose-6-phosphate isomerase: O6R05_01570.

[Further reactions]
Acetoacetyl-CoA <=> Acetyl-CoA. 2 Acetyl-CoA <=> CoA + Acetoacetyl-CoA (R00238, EC 2.3.1.9). Catalysed by acetyl-CoA C-acetyltransferase: O6R05_01645.
Acetyl-CoA <=> Pyruvate. 2 Reduced ferredoxin + Acetyl-CoA + CO2 + 2 H+ <=> 2 Oxidized ferredoxin + Pyruvate + CoA (R01196, EC 1.2.7.1). Catalysed by pyruvate-ferredoxin/flavodoxin oxidoreductase: nifJ (O6R05_04000), nifJ (O6R05_07700).
Acetyl-CoA <=> Pyruvate. Pyruvate + CoA + Oxidized flavodoxin <=> Acetyl-CoA + CO2 + Reduced flavodoxin (R10866, EC 1.2.8.1). Catalysed by pyruvate-ferredoxin/flavodoxin oxidoreductase: nifJ.
Pyruvate <=> Phosphoenolpyruvate. ATP + Pyruvate + H2O <=> AMP + Phosphoenolpyruvate + Orthophosphate (R00199, EC 2.7.9.2). Catalysed by pyruvate, water dikinase: ppsA (O6R05_06640).
(R)-3-Hydroxybutanoyl-CoA <=> Crotonoyl-CoA. (R)-3-Hydroxybutanoyl-CoA <=> Crotonoyl-CoA + H2O (R03027, EC 4.2.1.55). Catalysed by 3-hydroxybutyryl-CoA dehydratase: O6R05_01640.
2-Oxoglutarate <=> L-Glutamate. L-Glutamate + NADP+ + H2O <=> 2-Oxoglutarate + Ammonia + NADPH + H+ (R00248, EC 1.4.1.13). Catalysed by glutamate synthase (NADPH) small chain: gltA (O6R05_04120).
2-Phospho-D-glycerate <=> Phosphoenolpyruvate. 2-Phospho-D-glycerate <=> Phosphoenolpyruvate + H2O (R00658, EC 4.2.1.11). Catalysed by enolase 1/2/3: eno (O6R05_07380).
(3S)-3-Hydroxyadipyl-CoA <=> 3-Oxoadipyl-CoA. (3S)-3-Hydroxyadipyl-CoA + NAD+ <=> 3-Oxoadipyl-CoA + NADH + H+ (R06941, EC 1.1.1.157). Catalysed by 3-hydroxybutyryl-CoA dehydrogenase: O6R05_01655.
Formate + Tetrahydrofolate <=> 10-Formyltetrahydrofolate. Tetrahydrofolate + Formate + ATP <=> ADP + Orthophosphate + 10-Formyltetrahydrofolate (R00943, EC 6.3.4.3). Catalysed by formate--tetrahydrofolate ligase: O6R05_01165.
10-Formyltetrahydrofolate <=> 5,10-Methenyltetrahydrofolate. 5,10-Methenyltetrahydrofolate + H2O <=> 10-Formyltetrahydrofolate + H+ (R01655, EC 3.5.4.9). Catalysed by methylenetetrahydrofolate dehydrogenase (NADP+) / methenyltetrahydrofolate cyclohydrolase: O6R05_02365.
5,10-Methenyltetrahydrofolate <=> 5,10-Methylenetetrahydrofolate. 5,10-Methylenetetrahydrofolate + NADP+ <=> 5,10-Methenyltetrahydrofolate + NADPH (R01220, EC 1.5.1.5). Catalysed by methylenetetrahydrofolate dehydrogenase (NADP+) / methenyltetrahydrofolate cyclohydrolase: O6R05_02365.
L-Aspartate <=> 4-Phospho-L-aspartate. ATP + L-Aspartate <=> ADP + 4-Phospho-L-aspartate (R00480, EC 2.7.2.4). Catalysed by aspartate kinase: O6R05_00820.
4-Phospho-L-aspartate <=> L-Aspartate 4-semialdehyde. L-Aspartate 4-semialdehyde + Orthophosphate + NADP+ <=> 4-Phospho-L-aspartate + NADPH + H+ (R02291, EC 1.2.1.11). Catalysed by aspartate-semialdehyde dehydrogenase: O6R05_02385.
D-Fructose 6-phosphate <=> D-Fructose 1,6-bisphosphate. ATP + D-Fructose 6-phosphate <=> ADP + D-Fructose 1,6-bisphosphate (R00756, EC 2.7.1.11). Catalysed by 6-phosphofructokinase 1: pfkA (O6R05_07215).
Pyruvate <=> Phosphoenolpyruvate. ATP + Pyruvate <=> ADP + Phosphoenolpyruvate (R00200, EC 2.7.1.40). Catalysed by pyruvate kinase: pyk (O6R05_07210).
Phosphonoacetaldehyde <=> Acetaldehyde. Phosphonoacetaldehyde + H2O <=> Acetaldehyde + Orthophosphate (R00747, EC 3.11.1.1). Catalysed by phosphonoacetaldehyde hydrolase: O6R05_07785.
(S)-3-Hydroxybutanoyl-CoA <=> Acetoacetyl-CoA. (S)-3-Hydroxybutanoyl-CoA + NADP+ <=> Acetoacetyl-CoA + NADPH + H+ (R01976, EC 1.1.1.157). Catalysed by 3-hydroxybutyryl-CoA dehydrogenase: O6R05_01655.
L-Glutamate <=> L-Glutamine. 2 L-Glutamate + NADP+ <=> L-Glutamine + 2-Oxoglutarate + NADPH + H+ (R00114, EC 1.4.1.13). Catalysed by glutamate synthase (NADPH) small chain: gltA.
L-Glutamate <=> 2-Oxoglutarate. L-Glutamate + NAD+ + H2O <=> 2-Oxoglutarate + Ammonia + NADH + H+ (R00243, EC 1.4.1.2). Catalysed by glutamate dehydrogenase: O6R05_06800.
3-Phospho-D-glycerate <=> 3-Phosphonooxypyruvate. 3-Phospho-D-glycerate + NAD+ <=> 3-Phosphonooxypyruvate + NADH + H+ (R01513, EC 1.1.1.95). Catalysed by D-3-phosphoglycerate dehydrogenase / 2-oxoglutarate reductase: O6R05_01025, O6R05_03050.
D-Ribose 5-phosphate <=> 5-Phospho-alpha-D-ribose 1-diphosphate. ATP + D-Ribose 5-phosphate <=> AMP + 5-Phospho-alpha-D-ribose 1-diphosphate (R01049, EC 2.7.6.1). Catalysed by ribose-phosphate pyrophosphokinase: O6R05_05720.
Glutaconyl-1-CoA <=> Crotonoyl-CoA. Glutaconyl-1-CoA <=> Crotonoyl-CoA + CO2 (R03028, EC 7.2.4.5). Catalysed by glutaconyl-CoA decarboxylase subunit alpha: O6R05_08080; carboxybiotin decarboxylase: O6R05_07360, O6R05_08095; glutaconyl-CoA/methylmalonyl-CoA decarboxylase subunit gamma: O6R05_08100; glutaconyl-CoA/methylmalonyl-CoA decarboxylase subunit delta: O6R05_08105.
2-Phospho-D-glycerate <=> 3-Phospho-D-glycerate (R01518, EC 5.4.2.12). Catalysed by 2,3-bisphosphoglycerate-independent phosphoglycerate mutase: gpmI (O6R05_07385).
alpha-D-Glucose 6-phosphate <=> beta-D-Fructose 6-phosphate (R02740, EC 5.3.1.9). Catalysed by glucose-6-phosphate isomerase: O6R05_01570.
Xanthine <=> Urate. Xanthine + NAD+ + H2O <=> Urate + NADH + H+ (R02103, EC 1.17.1.4). Catalysed by xanthine dehydrogenase molybdenum-binding subunit: xdhA (O6R05_01800); xanthine dehydrogenase FAD-binding subunit: O6R05_00065, xdhB (O6R05_01805).
Ammonia <=> L-Glutamine. ATP + L-Glutamate + Ammonia <=> ADP + Orthophosphate + L-Glutamine (R00253, EC 6.3.1.2). Catalysed by glutamine synthetase: O6R05_05880.
Acrylic acid <=> Propenoyl-CoA. Acetyl-CoA + Acrylic acid <=> Acetate + Propenoyl-CoA (R05509, EC 2.8.3.12). Catalysed by glutaconate CoA-transferase, subunit A: gctA (O6R05_08090); glutaconate CoA-transferase, subunit B: gctB (O6R05_08085).
3'-Phosphoadenylyl sulfate <=> Adenylyl sulfate. 3'-Phosphoadenylyl sulfate + H2O <=> Adenylyl sulfate + Orthophosphate (R00508, EC 3.1.3.7). Catalysed by bifunctional oligoribonuclease and PAP phosphatase NrnA: O6R05_03780.
Carbamoyl phosphate <=> Ammonia + CO2. ATP + Ammonia + HCO3- <=> ADP + Carbamoyl phosphate + H2O (R00150, EC 2.7.2.2). Catalysed by carbamate kinase: arcC (O6R05_03255), arcC (O6R05_04855).
D-Glucose 1-phosphate <=> UDP-glucose. UTP + D-Glucose 1-phosphate <=> Diphosphate + UDP-glucose (R00289, EC 2.7.7.9). Catalysed by UTP--glucose-1-phosphate uridylyltransferase: galU (O6R05_04510).
D-Fructose 1-phosphate <=> Glycerone phosphate. D-Fructose 1-phosphate <=> Glycerone phosphate + D-Glyceraldehyde (R02568, EC 4.1.2.13). Catalysed by fructose-bisphosphate aldolase, class I: O6R05_00540; fructose-bisphosphate aldolase, class II: O6R05_05055.
D-Glucose 1-phosphate <=> alpha-D-Glucose 6-phosphate (R00959, EC 5.4.2.2). Catalysed by phosphoglucomutase: O6R05_06675.
Butanoyl-CoA <=> Crotonoyl-CoA. Butanoyl-CoA + FAD <=> FADH2 + Crotonoyl-CoA (R01175, EC 1.3.8.1). Catalysed by butyryl-CoA dehydrogenase: O6R05_06535.
D-Glucuronate <=> D-Fructuronate (R01482, EC 5.3.1.12). Catalysed by glucuronate isomerase: uxaC.
L-Homoserine <=> O-Phospho-L-homoserine. ATP + L-Homoserine <=> ADP + O-Phospho-L-homoserine (R01771, EC 2.7.1.39). Catalysed by homoserine kinase: thrB (O6R05_04110).
O-Phospho-L-homoserine <=> L-Threonine. O-Phospho-L-homoserine + H2O <=> L-Threonine + Orthophosphate (R01466, EC 4.2.3.1). Catalysed by threonine synthase: thrC (O6R05_04115).
L-Threonine <=> Glycine. L-Threonine <=> Glycine + Acetaldehyde (R00751, EC 4.1.2.48). Catalysed by threonine aldolase: O6R05_08145.
L-Homoserine <=> L-Aspartate 4-semialdehyde. L-Homoserine + NAD+ <=> L-Aspartate 4-semialdehyde + NADH + H+ (R01773, EC 1.1.1.3). Catalysed by homoserine dehydrogenase: O6R05_02390.
L-Homoserine <=> L-Aspartate 4-semialdehyde. L-Homoserine + NADP+ <=> L-Aspartate 4-semialdehyde + NADPH + H+ (R01775, EC 1.1.1.3). Catalysed by homoserine dehydrogenase: O6R05_02390.
L-Fuculose 1-phosphate <=> (S)-Lactaldehyde + Glycerone phosphate. L-Fuculose 1-phosphate <=> Glycerone phosphate + (S)-Lactaldehyde (R02262, EC 4.1.2.17). Catalysed by L-fuculose-phosphate aldolase: O6R05_06040.
Butanal <=> 1-Butanol. Butanal + NADH + H+ <=> 1-Butanol + NAD+ (R03544, EC 1.1.1.-). Catalysed by butanol dehydrogenase: O6R05_01235.
Butanal <=> 1-Butanol. Butanal + NADPH + H+ <=> 1-Butanol + NADP+ (R03545, EC 1.1.1.-). Catalysed by butanol dehydrogenase: O6R05_01235.
D-Allose 6-phosphate <=> D-Allulose 6-phosphate (R09030, EC 5.3.1.6). Catalysed by ribose 5-phosphate isomerase B: rpiB.
3-Hydroxy-3-(4-methylpent-3-en-1-yl)glutaryl-CoA <=> 7-Methyl-3-oxo-6-octenoyl-CoA. 3-Hydroxy-3-(4-methylpent-3-en-1-yl)glutaryl-CoA <=> 7-Methyl-3-oxo-6-octenoyl-CoA + Acetate (R08090, EC 4.1.3.4). Catalysed by hydroxymethylglutaryl-CoA lyase: O6R05_00325, O6R05_05100.
2-Aminoethylphosphonate <=> Phosphonoacetaldehyde. 2-Aminoethylphosphonate + Pyruvate <=> Phosphonoacetaldehyde + L-Alanine (R04152, EC 2.6.1.37). Catalysed by 2-aminoethylphosphonate-pyruvate transaminase: phnW (O6R05_07790).

Name of this pathway: Microbial metabolism in diverse environments - Peptoniphilus equinus
KEGG pathway pequ01120
Class: Pathway map

[Modules complete in this genome]
Pentose phosphate pathway, non-oxidative phase, fructose-6P => ribose-5P (M00007)
Galacturonate degradation, bacteria, galacturonate => pyruvate + glyceraldehyde-3P (M00631)
Phosphate acetyltransferase-acetate kinase pathway, acetyl-CoA => acetate (M00579)
